# Cardiolipin Biosynthesis CL(20:3(11Z,14Z,17Z)/16:1(9Z)/22:6(4Z,7Z,10Z,13Z,16Z,19Z)/14:0) (SMP0236359)

Organism: Homo sapiens
Category: Metabolite Pathway / Metabolic

## Description
Cardiolipin (CL) is an important component of the inner mitochondrial membrane where it constitutes about 20% of the total lipid composition. It is essential for the optimal function of numerous enzymes that are involved in mitochondrial energy metabolism (Wikipedia). Cardiolipin biosynthesis occurs mainly in the mitochondria, but there also exists an alternative synthesis route for CDP-diacylglycerol that takes place in the endoplasmic reticulum. This second route may supplement this pathway. All membrane-localized enzymes are coloured dark green in the image. First, dihydroxyacetone phosphate (or glycerone phosphate) from glycolysis is used by the cytosolic enzyme glycerol-3-phosphate dehydrogenase [NAD(+)] to synthesize sn-glycerol 3-phosphate. Second, the mitochondrial outer membrane enzyme glycerol-3-phosphate acyltransferase esterifies an acyl-group to the sn-1 position of sn-glycerol 3-phosphate to form 1-acyl-sn-glycerol 3-phosphate (lysophosphatidic acid or LPA). Third, the enzyme 1-acyl-sn-glycerol-3-phosphate acyltransferase converts LPA into phosphatidic acid (PA or 1,2-diacyl-sn-glycerol 3-phosphate) by esterifying an acyl-group to the sn-2 position of the glycerol backbone. PA is then transferred to the inner mitochondrial membrane to continue cardiolipin synthesis. Fourth, magnesium-dependent phosphatidate cytidylyltransferase catalyzes the conversion of PA into CDP-diacylglycerol. Fifth, CDP-diacylglycerol--glycerol-3-phosphate 3-phosphatidyltransferase synthesizes phosphatidylglycerophosphate (PGP). Sixth, phosphatidylglycerophosphatase and protein-tyrosine phosphatase dephosphorylates PGP to form phosphatidylglycerol (PG). Last, cardiolipin synthase catalyzes the synthesis of cardiolipin by transferring a phosphatidyl group from a second CDP-diacylglycerol to PG. It requires a divalent metal cation cofactor.

## Proteins
Glycerol-3-phosphate dehydrogenase [NAD(+)], cytoplasmic (GPD1, P21695); 1-Acyl-sn-glycerol-3-phosphate acyltransferase epsilon (AGPAT5, Q9NUQ2); Phosphatidate cytidylyltransferase 2 (CDS2, O95674); CDP-diacylglycerol--glycerol-3-phosphate 3-phosphatidyltransferase, mitochondrial (PGS1, Q32NB8); Phosphatidylglycerophosphatase and protein-tyrosine phosphatase 1 (PTPMT1, Q8WUK0); Cardiolipin synthase (CRLS1, Q9UJA2); Glycerol-3-phosphate acyltransferase

## Genes in the diagram
GPAM

## Metabolites
Coenzyme A; Cytidine monophosphate; Cytidine triphosphate; Dihydroxyacetone phosphate; Eicosatrienoyl-CoA; Glycerol 3-phosphate; Hydrogen Ion; NAD; NADH; Palmitoleyl-CoA; PG(16:0/16:0); Phosphate; Pyrophosphate; Water

## Reactions among these elements
1. Dihydroxyacetone phosphate + NADH => Glycerol 3-phosphate + NAD; catalyst: Glycerol-3-phosphate dehydrogenase [NAD(+)], cytoplasmic (GPD1)

## References
PMID 16678169, PMID 21173190, PMID 22409430, PMID 18238778, PMID 24549054, PMID 7772607, PMID 14702039, PMID 17974005